One subsystem of MAG9 (Sahak212/metabolic_models), a genome-scale metabolic model of an organism or community that the file does not name: 3 reactions and 2 genes.

reaction | equation | compartment | EC | gene rule | PMID
L-Tryptophan:2-oxoglutarate aminotransferase | 2-Oxoglutarate + L-Tryptophan <-> L-Glutamate + Indolepyruvate | cytosol | 2.6.1.1, 2.6.1.57, 2.6.1.27 | contig_201_pilon_pilon_842858_841803 | -
L-Phenylalanine:2-oxoglutarate aminotransferase | 2-Oxoglutarate + L-Phenylalanine <-> L-Glutamate + Phenylpyruvate | cytosol | 2.6.1.57 | contig_201_pilon_pilon_538104_539264 or contig_201_pilon_pilon_842858_841803 | -
5-Hydroxy-L-tryptophan:2-oxoglutarate aminotransferase | 2-Oxoglutarate + 5-Hydroxy-L-tryptophan <-> L-Glutamate + 5-Hydroxyindolepyruvate | cytosol | 2.6.1.1, 2.6.1.57, 2.6.1.27 | contig_201_pilon_pilon_842858_841803 | -

Subsystem: L-phenylalanine degradation VI (Stickland reaction)